One subsystem of 1080_or_mb1_mdr_rdr_dp_mb2_lib_bz_fix (JorgeAEP/JorgeEspejel_MasterThesis), a genome-scale metabolic model of an organism or community that the file does not name: 17 reactions and 20 genes.
The model file names no subsystems; reactions are grouped by the subsystem or pathway that their identifiers have in BiGG, VMH, KEGG or MetaCyc, so a group may be only a fragment of its pathway.

1. Homoserine O trans acetylase, EC 2.3.1.31
   Acetyl-CoA + L-Homoserine => O Acetyl L homoserine + CoA  (cytosol)
   Genes: NOCFIE_03849

2. O acetylhomoserine  thiol  lyase, EC 2.5.1.49
   O Acetyl L homoserine + Hydrogen sulfide => Acetate + H+ + L-Homocysteine  (cytosol)
   Genes: NOCFIE_01869

3. Metb1 (rev), EC 2.5.1.48
   O Acetyl L homoserine + L-Cysteine <=> Acetate + L-Cystathionine + H+  (cytosol)

4. Cystathionine b-lyase, EC 4.4.1.8
   L-Cystathionine + H2O => L-Homocysteine + Ammonium + Pyruvate  (cytosol)
   Genes: NOCFIE_00317

5. Adenosylhomocysteinase, EC 3.3.1.1
   S-Adenosyl-L-homocysteine + H2O <=> Adenosine + L-Homocysteine  (cytosol)
   Genes: NOCFIE_01393

6. Homocysteine S-methyltransferase, EC 2.1.1.10
   S-Adenosyl-L-methionine + L-Homocysteine => S-Adenosyl-L-homocysteine + H+ + L-Methionine  (cytosol)
   Genes: NOCFIE_02044 or NOCFIE_03727

7. S-adenosylhomocysteine nucleosidase, EC 3.2.2.9
   S-Adenosyl-L-homocysteine + H2O => Adenine + S-Ribosyl-L-homocysteine  (cytosol)
   Genes: NOCFIE_04185

8. Cytosine 5 methyltransferase, EC 2.1.1.37
   S-Adenosyl-L-methionine + Cytosine <=> 5-Methylcytosine + S-Adenosyl-L-homocysteine + H+  (cytosol)

9. Methionine adenosyltransferase, EC 2.5.1.6
   ATP + H2O + L-Methionine => S-Adenosyl-L-methionine + Phosphate + Diphosphate  (cytosol)
   Genes: NOCFIE_01836 or NOCFIE_03093

10. Methionine oxidation (spontaneous)
   Hydrogen peroxide + L-Methionine => H2O + L-Methionine Sulfoxide  (cytosol)
   Genes: none (spontaneous)

11. L-methionine-S-oxide reductase, EC 1.8.4.13, 1.8.4.14
   L-Methionine Sulfoxide + Reduced thioredoxin => H2O + L-Methionine + Oxidized thioredoxin  (cytosol)
   Genes: NOCFIE_01523 or NOCFIE_01744 or NOCFIE_01814 or NOCFIE_02672 or NOCFIE_04345 or (NOCFIE_01523 and NOCFIE_01744) or (NOCFIE_01523 and NOCFIE_01814) or (NOCFIE_01523 and NOCFIE_02672)

12. Methionine oxidation 2 (spontaneous)
   Hydrogen peroxide + L-Methionine => H2O + L-methionine-R-sulfoxide  (cytosol)
   Genes: none (spontaneous)

13. L-methionine-R-sulfoxide reductase, EC 1.8.4.14
   L-methionine-R-sulfoxide + Reduced thioredoxin => H2O + L-Methionine + Oxidized thioredoxin  (cytosol)
   Genes: NOCFIE_01523 or NOCFIE_01744 or NOCFIE_01814 or NOCFIE_02672 or NOCFIE_02903 or NOCFIE_04345 or (NOCFIE_01523 and NOCFIE_01744) or (NOCFIE_01523 and NOCFIE_01814) or (NOCFIE_01814 and NOCFIE_02390) or (NOCFIE_02390 and NOCFIE_02672)

14. MS_1
   L-Homocysteine + 5 Methyltetrahydropteroyltri L glutamate C25H36N8O12 <=> Tetrahydropteroyltri L glutamate C24H34N8O12 + L-Methionine  (cytosol)
   Genes: NOCFIE_00477

15. Methionine synthase, EC 2.1.1.13
   5-Methyltetrahydrofolate + L-Homocysteine => H+ + L-Methionine + 5,6,7,8-Tetrahydrofolate  (cytosol)
   Genes: NOCFIE_02044 or NOCFIE_03173 or NOCFIE_03888

16. O-succinylhomoserine lyase (H2S), EC 2.5.1.-, 2.5.1.48
   Hydrogen sulfide + O-Succinyl-L-homoserine <=> H+ + L-Homocysteine + Succinate  (cytosol)
   Genes: NOCFIE_01290 or NOCFIE_01869

17. Homoserine O-succinyltransferase, EC 2.3.1.46
   L-Homoserine + Succinyl-CoA => CoA + O-Succinyl-L-homoserine  (cytosol)
   Genes: NOCFIE_03849

Genes: NOCFIE_04185, NOCFIE_01393, NOCFIE_01869, NOCFIE_00317, NOCFIE_02044, NOCFIE_03727, NOCFIE_03849, NOCFIE_01836, NOCFIE_03093, NOCFIE_03173, NOCFIE_03888, NOCFIE_01523, NOCFIE_01744, NOCFIE_01814, NOCFIE_02672, NOCFIE_04345, NOCFIE_02903, NOCFIE_02390, NOCFIE_00477, NOCFIE_01290

Subsystem: Methionine Metabolism